Organism: Bos taurus
Category: Metabolic

Description:
A triglyceride (TG, triacylglycerol, TAG, or triacylglyceride) is an ester derived from glycerol and three fatty acids. Triglycerides are the main constituents of body fat in humans and other animals, as well as vegetable fat. They are also present in the blood to enable the bidirectional transference of adipose fat and blood glucose from the liver, and are a major component of human skin oils (Wikipedia). De novo biosynthesis of triglycerides is also known as the phosphatidic acid pathway, and it is mainly associated with the liver and adipose tissue. All membrane-localized enzymes are coloured dark green in the image. First, dihydroxyacetone phosphate (or glycerone phosphate) from glycolysis is used by the cytosolic enzyme glycerol-3-phosphate dehydrogenase [NAD(+)] to synthesize sn-glycerol 3-phosphate. Second, the mitochondrial outer membrane enzyme glycerol-3-phosphate acyltransferase esterifies an acyl-group to the sn-1 position of sn-glycerol 3-phosphate to form 1-acyl-sn-glycerol 3-phosphate (lysophosphatidic acid or LPA). The next three steps are localized to the endoplasmic reticulum membrane. The enzyme 1-acyl-sn-glycerol-3-phosphate acyltransferase converts LPA into phosphatidic acid (1,2-diacyl-sn-glycerol 3-phosphate) by esterifying an acyl-group to the sn-2 position of the glycerol backbone. Next, magnesium-dependent phosphatidate phosphatase catalyzes the conversion of phosphatidic acid into diacylglycerol. Last, the enzyme diacylglycerol O-acyltransferase synthesizes triacylglycerol from diacylglycerol and a fatty acyl-CoA.

Reactions and transport:
1. NADH + Dihydroxyacetone phosphate + Hydrogen Ion => NAD + Glycerol 3-phosphate; catalyst: Glycerol-3-phosphate dehydrogenase [NAD(+)], cytoplasmic (GPD1)
2. Decanoyl-CoA + Glycerol 3-phosphate => Coenzyme A + LPA(10:0/0:0); catalyst: Dihydroxyacetone phosphate acyltransferase (GNPAT)
3. Transport: LPA(10:0/0:0) [Mitochondrial Outer Membrane] => LPA(10:0/0:0) [Endoplasmic Reticulum Membrane]
4. Heneicosanoyl-CoA + LPA(10:0/0:0) => Coenzyme A + PA(10:0/21:0); catalyst: 1-acyl-sn-glycerol-3-phosphate acyltransferase alpha (AGPAT1)
5. Water + PA(10:0/21:0) => DG(10:0/21:0/0:0) + Phosphate; catalyst: Lipin 1 (LPIN1)
6. DG(10:0/21:0/0:0) + Isohexadecanoyl-CoA => Coenzyme A + TG(10:0/21:0/i-16:0); catalyst: Diacylglycerol O-acyltransferase 1 (DGAT1)

Linked pathways:
Glycolysis via Dihydroxyacetone phosphate

Proteins:
Glycerol-3-phosphate dehydrogenase [NAD(+)], cytoplasmic (GPD1, Q5EA88); Dihydroxyacetone phosphate acyltransferase (GNPAT, A4IF87); Lipin 1 (LPIN1, E1BPE8); Diacylglycerol O-acyltransferase 1 (DGAT1, Q8MK44); 1-acyl-sn-glycerol-3-phosphate acyltransferase alpha (AGPAT1, Q95JH2)

Metabolites:
Coenzyme A; DG(10:0/21:0/0:0); Decanoyl-CoA; Dihydroxyacetone phosphate; Glycerol 3-phosphate; Heneicosanoyl-CoA; Hydrogen Ion; Isohexadecanoyl-CoA; LPA(10:0/0:0); NAD; NADH; PA(10:0/21:0); Phosphate; TG(10:0/21:0/i-16:0); Water

Pathway: De Novo Triacylglycerol Biosynthesis TG(10:0/21:0/i-16:0) (SMP0108720, PW109762)